De Novo Triacylglycerol Biosynthesis TG(18:1(9Z)/20:0/24:1(15Z)) (SMP0090514, PW091534)

Organism: Rattus norvegicus
Category: Metabolic

Steps:
1. NADH + Dihydroxyacetone phosphate + Hydrogen Ion => NAD + Glycerol 3-phosphate; catalyst: Glycerol-3-phosphate dehydrogenase [NAD(+)], cytoplasmic (Gpd1l)
2. Oleoyl-CoA + Glycerol 3-phosphate => Coenzyme A + LPA(18:1(9Z)/0:0); catalyst: Glycerol-3-phosphate acyltransferase 2, mitochondrial (Gpat2)
3. Transport: LPA(18:1(9Z)/0:0) [Mitochondrial Outer Membrane] => LPA(18:1(9Z)/0:0) [Endoplasmic Reticulum Membrane]
4. Eicosanoyl-CoA + LPA(18:1(9Z)/0:0) => Coenzyme A + PA(18:1(9Z)/20:0); catalyst: 1-acylglycerol-3-phosphate O-acyltransferase 1
5. Water + PA(18:1(9Z)/20:0) => DG(18:1(9Z)/20:0/0:0) + Phosphate; catalyst: Lipin 2
6. Nervonoyl-CoA + DG(18:1(9Z)/20:0/0:0) => Coenzyme A + TG(18:1(9Z)/20:0/24:1(15Z)); catalyst: Diacylglycerol O-acyltransferase (Dgat1)

Linked pathways:
Glycolysis via Dihydroxyacetone phosphate

Proteins:
Glycerol-3-phosphate dehydrogenase [NAD(+)] (Gpd1l, D3ZAP9); Glycerol-3-phosphate acyltransferase 2, mitochondrial (Gpat2, D3ZI76); 1-acylglycerol-3-phosphate O-acyltransferase 1; Lipin 2; Diacylglycerol O-acyltransferase 1 (Dgat1, Q9ERM3)

Metabolites:
Coenzyme A; DG(18:1(9Z)/20:0/0:0); Dihydroxyacetone phosphate; Eicosanoyl-CoA; Glycerol 3-phosphate; Hydrogen Ion; LPA(18:1(9Z)/0:0); NAD; NADH; Nervonoyl-CoA; Oleoyl-CoA; PA(18:1(9Z)/20:0); Phosphate; TG(18:1(9Z)/20:0/24:1(15Z)); Water

Summary:
A triglyceride (TG, triacylglycerol, TAG, or triacylglyceride) is an ester derived from glycerol and three fatty acids. Triglycerides are the main constituents of body fat in humans and other animals, as well as vegetable fat. They are also present in the blood to enable the bidirectional transference of adipose fat and blood glucose from the liver, and are a major component of human skin oils (Wikipedia). De novo biosynthesis of triglycerides is also known as the phosphatidic acid pathway, and it is mainly associated with the liver and adipose tissue. All membrane-localized enzymes are coloured dark green in the image. First, dihydroxyacetone phosphate (or glycerone phosphate) from glycolysis is used by the cytosolic enzyme glycerol-3-phosphate dehydrogenase [NAD(+)] to synthesize sn-glycerol 3-phosphate. Second, the mitochondrial outer membrane enzyme glycerol-3-phosphate acyltransferase esterifies an acyl-group to the sn-1 position of sn-glycerol 3-phosphate to form 1-acyl-sn-glycerol 3-phosphate (lysophosphatidic acid or LPA). The next three steps are localized to the endoplasmic reticulum membrane. The enzyme 1-acyl-sn-glycerol-3-phosphate acyltransferase converts LPA into phosphatidic acid (1,2-diacyl-sn-glycerol 3-phosphate) by esterifying an acyl-group to the sn-2 position of the glycerol backbone. Next, magnesium-dependent phosphatidate phosphatase catalyzes the conversion of phosphatidic acid into diacylglycerol. Last, the enzyme diacylglycerol O-acyltransferase synthesizes triacylglycerol from diacylglycerol and a fatty acyl-CoA.